Chloroalkane and chloroalkene degradation in Parabacteroides distasonis
Subsystem of 823.3332 (emmamglass/ProbioticsAndWomensHealth), a genome-scale metabolic model of Parabacteroides distasonis. It holds 4 reactions and 5 genes.
The model file names no subsystems; reactions are grouped by the subsystem or pathway that their identifiers have in BiGG, VMH, KEGG or MetaCyc, so a group may be only a fragment of its pathway.
The model names genes by KEGG entries, such as bfr:BF1290. These are probably homologs, not this organism's own genes.

1. cis-3-Chloro-2-propene-1-ol:NAD+ oxidoreductase (rxn14089_c), EC 1.1.1.1
   cis-3-Chloro-2-propene-1-ol + NAD ⇌ cis-3-Chloroallyl aldehyde + NADH + H+  (cytosol)
   Genes: bfr:BF1290

2. rxn06890 (rxn06890_c), EC 1.2.1.3
   H2O + cis-3-Chloroallyl aldehyde → cis-3-Chloroacrylic acid + 3 H+  (cytosol)
   Genes: sld:T261_0279

3. Reduced Ferredoxin:Acetylene Oxidoreductase (Atp-Hydrolysing) (rxn06926_c), EC 1.18.6.1
   Ethyne + H2O + ATP + H+ + Reducedferredoxin ⇌ Ethylene + ADP + Phosphate + Oxidizedferredoxin  (cytosol)
   Genes: kor:AWR26_13280 or mdv:C5Q96_04625 or mvn:Mevan_1152

4. Chloroacetaldehyde:NAD+ oxidoreductase (rxn03598_c), EC 1.2.1.-, 1.2.1.3
   2-Chloroethanal + H2O + NAD ⇌ Chloroacetic acid + NADH + 2 H+  (cytosol)
   Genes: sld:T261_0279